chlorogenic acid biosynthesis I in an organism or community that the file does not name
Subsystem of filtered-Reactions.tbl (DriesClose/Validation-PaRMMoSaHN), a genome-scale metabolic model of an organism or community that the file does not name. It holds 3 reactions and 1 gene.

reaction | equation | compartment | EC | gene rule | PMID
rxn01426_c0: S-Adenosyl-L-methionine:caffeoyl-CoA 3-O-methyltransferase | S-Adenosyl-L-methionine + Caffeoyl-CoA <=> H+ + S-Adenosyl-homocysteine + Feruloyl-CoA | cytosol | 2.1.1.104 | MAHDIM_09730 | -
rxn04432_c0: S-adenosyl-L-methionine:caffeoyl-CoA 3-O-methyltransferase | S-Adenosyl-L-methionine + 5-Hydroxyferuloyl-CoA <=> 2 H+ + S-Adenosyl-homocysteine + Sinapoyl-CoA | cytosol | 2.1.1.104 | MAHDIM_09730 | -
rxn01571_c0: Ferulate:CoA ligase (AMP-forming) | ATP + CoA + Ferulate => PPi + H+ + AMP + Feruloyl-CoA | cytosol | 6.2.1.34 | - | -